# Triacylglycerol Degradation TG(18:1(11Z)/20:1(11Z)/20:1(13Z)) (SMP0013005, PW013868)

Organism: Arabidopsis thaliana
Category: Metabolic

## Summary
In higher plants, the primary seed storage reserve is triacylglycerol rather than carbohydrates. Thus, triacylglycerol degradation is an important pathway from which plants obtain energy for growth. First, triacylglycerol lipase, an enzyme localized to the oil body (storage vacuole) membrane, catalyzes the conversion of a triglyceride into a 1,2-diglyceride. Second, the predicted enzyme diglyceride lipase (coloured orange in the image) is theorized to catalyze the conversion of a 1,2-diglyceride iinto a 2-acylglycerol. Third, a 2-acylglycerol is spontaneously converted into a 1-monoglyceride. Fourth, acylhydrolase catalyzes the conversion of a 1-monoglyceride into glycerol. Fifth, glycerol kinase catalyzes the conversion of glycerol into glycerol 3-phosphate. Sixth, glycerol-3-phosphate dehydrogenase (coloured dark green in the image), localized to the mitochondrial inner membrane, catalyzes the conversion of glycerol 3-phosphate into glycerone phosphate.

## Reactions
1. Water + TG(18:1(11Z)/20:1(11Z)/20:1(13Z)) => DG(18:1(11Z)/20:1(11Z)/0:0) + Hydrogen Ion + Paullinic acid; catalyst: triacylglycerol lipase (SDP1); EC 3.1.1.3
2. Water + DG(18:1(11Z)/20:1(11Z)/0:0) => Hydrogen Ion + cis-Vaccenic acid + MG(0:0/20:1(11Z)/0:0); catalyst: diglyceride lipase (?); EC 3.1.1.34/3.1.1.79
3. MG(0:0/20:1(11Z)/0:0) => MG(20:1(11Z)/0:0/0:0); spontaneous
4. Water + MG(20:1(11Z)/0:0/0:0) => Glycerol + Hydrogen Ion + 11Z-Eicosenoic acid; catalyst: acylhydrolase (DSEL); EC 3.1.1.23
5. Glycerol + Adenosine triphosphate <=> Adenosine diphosphate + Hydrogen Ion + Glycerol 3-phosphate; catalyst: glycerol kinase (NHO1); EC 2.7.1.30
6. Transport: Glycerol 3-phosphate [Cytosol] => Glycerol 3-phosphate [Mitochondrial Inner Membrane]; transporter: glycerol 3-phosphate transporter (?)
7. Glycerol 3-phosphate + an electron-transfer quinone => Glycerone phosphate + electron-transfer quinol; catalyst: glycerol-3-phosphate dehydrogenase (SDP6); EC 1.1.5.3

## Linked pathways
diacylglycerol and triacylglycerol biosynthesis via TG(18:1(11Z)/20:1(11Z)/20:1(13Z))

## Proteins
glycerol kinase (NHO1, Q9M8L4); acylhydrolase (DSEL, O49523); glycerol 3-phosphate transporter (?, Z0Z000); glycerol-3-phosphate dehydrogenase (SDP6, Q9SS48); diglyceride lipase (?, Z0Z000); triacylglycerol lipase (SDP1, Q9LZA6)

## Metabolites
11Z-Eicosenoic acid; Adenosine diphosphate; Adenosine triphosphate; DG(18:1(11Z)/20:1(11Z)/0:0); Glycerol; Glycerol 3-phosphate; Glycerone phosphate; Hydrogen Ion; MG(0:0/20:1(11Z)/0:0); MG(20:1(11Z)/0:0/0:0); Paullinic acid; TG(18:1(11Z)/20:1(11Z)/20:1(13Z)); Water; an electron-transfer quinone; cis-Vaccenic acid; electron-transfer quinol

## References
PMID 22303259, PMID 21477884, PMID 14756771, PMID 12586344